Organism: Homo sapiens
Category: Metabolic

Description:
A triglyceride (TG, triacylglycerol, TAG, or triacylglyceride) is an ester derived from glycerol and three fatty acids. Triglycerides are the main constituents of body fat in humans and other animals, as well as vegetable fat. They are also present in the blood to enable the bidirectional transference of adipose fat and blood glucose from the liver, and are a major component of human skin oils. (Wikipedia) De novo biosynthesis of triglycerides is also known as the phosphatidic acid pathway, and it is mainly associated with the liver and adipose tissue. All membrane-localized enzymes are coloured dark green in the image. First, dihydroxyacetone phosphate (or glycerone phosphate) from glycolysis is used by the cytosolic enzyme glycerol-3-phosphate dehydrogenase [NAD(+)] to synthesize sn-glycerol 3-phosphate. Second, the mitochondrial outer membrane enzyme glycerol-3-phosphate acyltransferase esterifies an acyl-group to the sn-1 position of sn-glycerol 3-phosphate to form 1-acyl-sn-glycerol 3-phosphate (lysophosphatidic acid or LPA). The next three steps are localized to the endoplasmic reticulum membrane. The enzyme 1-acyl-sn-glycerol-3-phosphate acyltransferase converts LPA into phosphatidic acid (1,2-diacyl-sn-glycerol 3-phosphate) by esterifying an acyl-group to the sn-2 position of the glycerol backbone. Next, magnesium-dependent phosphatidate phosphatase catalyzes the conversion of phosphatidic acid into diacylglycerol. Last, the enzyme diacylglycerol O-acyltransferase synthesizes triacylglycerol from diacylglycerol and a fatty acyl-CoA.

Reactions:
1. NADH + Dihydroxyacetone phosphate + Hydrogen Ion => NAD + Glycerol 3-phosphate; catalyst: Glycerol-3-phosphate dehydrogenase [NAD(+)], cytoplasmic (GPD1)
2. Octanoyl-CoA + Glycerol 3-phosphate => Coenzyme A + LPA(8:0/0:0); catalyst: Glycerol-3-phosphate acyltransferase 1, mitochondrial (GPAM)
3. LPA(8:0/0:0) + Stearoyl-CoA => Coenzyme A + PA(8:0/18:0); catalyst: 1-acyl-sn-glycerol-3-phosphate acyltransferase alpha (AGPAT1)
4. Water + PA(8:0/18:0) => DG(8:0/18:0/0:0) + Phosphate; catalyst: Phosphatidate phosphatase LPIN1 (LPIN1)
5. Isotetracosanoyl-CoA + DG(8:0/18:0/0:0) => Coenzyme A + TG(8:0/18:0/i-24:0); catalyst: Diacylglycerol O-acyltransferase 1 (DGAT1)

Linked pathways:
Glycolysis via Dihydroxyacetone phosphate

Proteins:
Glycerol-3-phosphate acyltransferase 1, mitochondrial (GPAM, Q9HCL2); Glycerol-3-phosphate dehydrogenase [NAD(+)], cytoplasmic (GPD1, P21695); 1-acyl-sn-glycerol-3-phosphate acyltransferase alpha (AGPAT1, Q99943); Diacylglycerol O-acyltransferase 1 (DGAT1, O75907); Phosphatidate phosphatase LPIN1 (LPIN1, Q14693)

Metabolites:
Coenzyme A; DG(8:0/18:0/0:0); Dihydroxyacetone phosphate; Glycerol 3-phosphate; Hydrogen Ion; Isotetracosanoyl-CoA; LPA(8:0/0:0); NAD; NADH; Octanoyl-CoA; PA(8:0/18:0); Phosphate; Stearoyl-CoA; TG(8:0/18:0/i-24:0); Water

References:
PMID 18238778, PMID 21873652, PMID 16214399, PMID 8944226, PMID 24549054, PMID 7772607, PMID 14702039, PMID 17974005

Pathway: De Novo Triacylglycerol Biosynthesis TG(8:0/18:0/i-24:0) (SMP0037286, PW038189)